One subsystem of iCY1106 (Fxe/biomodels), a genome-scale metabolic model of an organism or community that the file does not name: 42 reactions and 9 genes.

reaction | equation | compartment | EC | gene rule | PMID
palmitoyl-protein thioesterase | water + hexadecanoyl-coa → H+ + coenzyme a + Palmitic acid | cytoplasm | 3.1.2.22 | MA-162-131 | -
fatty acid elongase | H+ + malonyl-coa + hexadecanoyl-coa → coenzyme a + carbon dioxide + c18ocoa | cytoplasm | 2.3.1.199 | (MA-189-257) or (MA-184-206) | -
very-long-chain 3-oxoacyl-CoA reductase | H+ + NADPH + c18ocoa ⇌ nicotinamide adenine dinucleotide phosphate + c18hcoa | cytoplasm | 1.1.1.330 | (MA-073-327) or (MA-101-233) | -
very-long-chain (3R)-3-hydroxyacyl-[acyl-carrier protein] dehydratase | c18hcoa ⇌ water + c18dcoa | cytoplasm | 4.2.1.134 | (MA-139-298) or (MA-213-318) or (MA-213-428) | -
very-long-chain enoyl-CoA reductase | H+ + NADPH + c18dcoa ⇌ nicotinamide adenine dinucleotide phosphate + octadecanoyl-coa | cytoplasm | 1.3.1.93 | MA-334-239 | -
palmitoyl-protein thioesterase | water + octadecanoyl-coa → H+ + coenzyme a + octadecanoate | cytoplasm | 3.1.2.22 | MA-162-131 | -
fatty acid elongase | H+ + malonyl-coa + octadecanoyl-coa → coenzyme a + carbon dioxide + c20ocoa | cytoplasm | 2.3.1.199 | (MA-189-257) or (MA-184-206) | -
very-long-chain 3-oxoacyl-CoA reductase | H+ + NADPH + c20ocoa ⇌ nicotinamide adenine dinucleotide phosphate + c20hcoa | cytoplasm | 1.1.1.330 | (MA-073-327) or (MA-101-233) | -
very-long-chain (3R)-3-hydroxyacyl-[acyl-carrier protein] dehydratase | c20hcoa ⇌ water + c20dcoa | cytoplasm | 4.2.1.134 | (MA-139-298) or (MA-213-318) or (MA-213-428) | -
very-long-chain enoyl-CoA reductase | H+ + NADPH + c20dcoa ⇌ nicotinamide adenine dinucleotide phosphate + Eicosanoyl-CoA | cytoplasm | 1.3.1.93 | MA-334-239 | -
palmitoyl-protein thioesterase | water + Eicosanoyl-CoA → coenzyme a + Icosanoic acid | cytoplasm | 3.1.2.22 | MA-162-131 | -
fatty acid elongase | H+ + malonyl-coa + Eicosanoyl-CoA → coenzyme a + carbon dioxide + c22ocoa | cytoplasm | 2.3.1.199 | (MA-189-257) or (MA-184-206) | -
very-long-chain 3-oxoacyl-CoA reductase | H+ + NADPH + c22ocoa ⇌ nicotinamide adenine dinucleotide phosphate + c22hcoa | cytoplasm | 1.1.1.330 | (MA-073-327) or (MA-101-233) | -
very-long-chain (3R)-3-hydroxyacyl-[acyl-carrier protein] dehydratase | c22hcoa ⇌ water + c22dcoa | cytoplasm | 4.2.1.134 | (MA-139-298) or (MA-213-318) or (MA-213-428) | -
very-long-chain enoyl-CoA reductase | H+ + NADPH + c22dcoa ⇌ nicotinamide adenine dinucleotide phosphate + Docosanoyl-CoA | cytoplasm | 1.3.1.93 | MA-334-239 | -
palmitoyl-protein thioesterase | water + Docosanoyl-CoA → coenzyme a + Docosanoic acid | cytoplasm | 3.1.2.22 | MA-162-131 | -
fatty acid elongase | H+ + malonyl-coa + Docosanoyl-CoA → coenzyme a + carbon dioxide + c24ocoa | cytoplasm | 2.3.1.199 | (MA-189-257) or (MA-184-206) | -
very-long-chain 3-oxoacyl-CoA reductase | H+ + NADPH + c24ocoa ⇌ nicotinamide adenine dinucleotide phosphate + c24hcoa | cytoplasm | 1.1.1.330 | (MA-073-327) or (MA-101-233) | -
very-long-chain (3R)-3-hydroxyacyl-[acyl-carrier protein] dehydratase | c24hcoa ⇌ water + c24dcoa | cytoplasm | 4.2.1.134 | (MA-139-298) or (MA-213-318) or (MA-213-428) | -
very-long-chain enoyl-CoA reductase | H+ + NADPH + c24dcoa ⇌ nicotinamide adenine dinucleotide phosphate + Tetracosanoyl-CoA | cytoplasm | 1.3.1.93 | MA-334-239 | -
palmitoyl-protein thioesterase | water + Tetracosanoyl-CoA → coenzyme a + c240 | cytoplasm | 3.1.2.22 | MA-162-131 | -
3-hydroxyacyl-CoA dehydrogenase | nad+ + 3-hydroxybutanoyl-CoA → NADH + H+ + acetoacetyl coenzyme a | mitochondrion | 1.1.1.35 | MA-101-233 | -
fatty acid elongase | H+ + malonyl-coa + linoleoyl-CoA → coenzyme a + carbon dioxide + c202ocoa | cytoplasm | 2.3.1.199 | (MA-189-257) or (MA-184-206) | -
very-long-chain 3-oxoacyl-CoA reductase | H+ + NADPH + c202ocoa ⇌ nicotinamide adenine dinucleotide phosphate + c202hcoa | cytoplasm | 1.1.1.330 | (MA-073-327) or (MA-101-233) | -
very-long-chain (3R)-3-hydroxyacyl-[acyl-carrier protein] dehydratase | c202hcoa ⇌ water + c202dcoa | cytoplasm | 4.2.1.134 | (MA-139-298) or (MA-213-318) or (MA-213-428) | -
very-long-chain enoyl-CoA reductase | H+ + NADPH + c202dcoa ⇌ nicotinamide adenine dinucleotide phosphate + (11Z,14Z)-Icosadienoyl-CoA | cytoplasm | 1.3.1.93 | MA-334-239 | -
fatty acid elongase | H+ + malonyl-coa + gamma-Linolenoyl-CoA → coenzyme a + carbon dioxide + c203(6)ocoa | cytoplasm | 2.3.1.199 | (MA-189-257) or (MA-184-206) | -
very-long-chain 3-oxoacyl-CoA reductase | H+ + NADPH + c203(6)ocoa ⇌ nicotinamide adenine dinucleotide phosphate + c203(6)hcoa | cytoplasm | 1.1.1.330 | (MA-073-327) or (MA-101-233) | -
very-long-chain (3R)-3-hydroxyacyl-[acyl-carrier protein] dehydratase | c203(6)hcoa ⇌ water + c203(6)dcoa | cytoplasm | 4.2.1.134 | (MA-139-298) or (MA-213-318) or (MA-213-428) | -
very-long-chain enoyl-CoA reductase | H+ + NADPH + c203(6)dcoa ⇌ nicotinamide adenine dinucleotide phosphate + 8,11,14-Eicosatrienoyl-CoA | cytoplasm | 1.3.1.93 | MA-334-239 | -
fatty acid elongase | H+ + malonyl-coa + Stearidonoyl-CoA → coenzyme a + carbon dioxide + c204(3)ocoa | cytoplasm | 2.3.1.199 | (MA-189-257) or (MA-184-206) | -
very-long-chain 3-oxoacyl-CoA reductase | H+ + NADPH + c204(3)ocoa ⇌ nicotinamide adenine dinucleotide phosphate + c204(3)hcoa | cytoplasm | 1.1.1.330 | (MA-073-327) or (MA-101-233) | -
very-long-chain (3R)-3-hydroxyacyl-[acyl-carrier protein] dehydratase | c204(3)hcoa ⇌ water + c204(3)dcoa | cytoplasm | 4.2.1.134 | (MA-139-298) or (MA-213-318) or (MA-213-428) | -
very-long-chain enoyl-CoA reductase | 3 H+ + NADPH + c204(3)dcoa ⇌ nicotinamide adenine dinucleotide phosphate + (11Z,14Z,17Z)-Icosatrienoyl-CoA | cytoplasm | 1.3.1.93 | MA-334-239 | -
fatty acid elongase | H+ + malonyl-coa + eicosapentaenoyl-CoA → coenzyme a + carbon dioxide + c225(3)ocoa | cytoplasm | 2.3.1.199 | (MA-189-257) or (MA-184-206) | -
very-long-chain 3-oxoacyl-CoA reductase | H+ + NADPH + c225(3)ocoa ⇌ nicotinamide adenine dinucleotide phosphate + c225(3)hcoa | cytoplasm | 1.1.1.330 | (MA-073-327) or (MA-101-233) | -
very-long-chain (3R)-3-hydroxyacyl-[acyl-carrier protein] dehydratase | c225(3)hcoa ⇌ water + c225(3)dcoa | cytoplasm | 4.2.1.134 | (MA-139-298) or (MA-213-318) or (MA-213-428) | -
very-long-chain enoyl-CoA reductase | H+ + NADPH + c225(3)dcoa ⇌ nicotinamide adenine dinucleotide phosphate + (7Z,10Z,13Z,16Z,19Z)-Docosapentaenoyl-CoA | cytoplasm | 1.3.1.93 | MA-334-239 | -
fatty acid elongase | H+ + malonyl-coa + (7Z,10Z,13Z,16Z,19Z)-Docosapentaenoyl-CoA → coenzyme a + carbon dioxide + c245(3)ocoa | cytoplasm | 2.3.1.199 | (MA-189-257) or (MA-184-206) | -
very-long-chain 3-oxoacyl-CoA reductase | H+ + NADPH + c245(3)ocoa ⇌ nicotinamide adenine dinucleotide phosphate + c245(3)hcoa | cytoplasm | 1.1.1.330 | (MA-073-327) or (MA-101-233) | -
very-long-chain (3R)-3-hydroxyacyl-[acyl-carrier protein] dehydratase | c245(3)hcoa ⇌ water + c245(3)dcoa | cytoplasm | 4.2.1.134 | (MA-139-298) or (MA-213-318) or (MA-213-428) | -
very-long-chain enoyl-CoA reductase | H+ + NADPH + c245(3)dcoa ⇌ nicotinamide adenine dinucleotide phosphate + (9Z,12Z,15Z,18Z,21Z)-Tetracosaheptaenoyl-CoA | cytoplasm | 1.3.1.93 | MA-334-239 | -

Subsystem: Lipid Metabolism:Fatty acid elongation